Folate biosynthesis in Yarrowia lipolytica
Subsystem of Genome-scale model of Yarrowia lipolytica W29 (yhong075-sketch/iyali26_gem), a genome-scale metabolic model of Yarrowia lipolytica. It holds 13 reactions and 9 genes.

1. 4-amino-4-deoxychorismate synthase, EC 2.6.1.85, 6.3.5.8
   chorismate + L-glutamine => L-glutamate + 4-amino-4-deoxychorismate  (cytoplasm)
   Genes: COBRAProtein49 [YALI1A05459g]

2. 4-aminobenzoate synthase, EC 4.1.3.38
   4-amino-4-deoxychorismate => pyruvate + 4-aminobenzoate  (cytoplasm)
   Genes: YALI1_D20061g [YALI1D20061g]

3. dihydrofolate synthase, EC 6.3.2.17, 6.3.2.12
   L-glutamate + ATP + 7,8-dihydropteroate => H+_p+1 + phosphate + ADP + dihydrofolic acid  (cytoplasm)
   Genes: COBRAProtein277 [YALI1A09911g] or COBRAProtein278 [YALI1E29179g]

4. dihydrofolate reductase, EC 1.5.1.3
   3 H+_p+1 + NADPH + dihydrofolic acid => NADP(+)_C21H28N7O17P3 + THF  (cytoplasm)
   Genes: YALI1_C17947g [YALI1C17947g]

5. tetrahydrofolate:L-glutamate gamma-ligase (ADP-forming), EC 6.3.2.17
   L-glutamate + ATP + THF <=> phosphate + ADP + 5,6,7,8-tetrahydrofolyl-L-glutamic acid  (cytoplasm)
   Genes: COBRAProtein277 [YALI1A09911g] or COBRAProtein278 [YALI1E29179g]

6. dihydroneopterin aldolase, EC 4.1.2.25
   7,8-dihydroneopterin => 2-amino-6-(hydroxymethyl)-7,8-dihydropteridin-4-ol + glycolaldehyde  (mitochondria)
   Genes: YALI1_A03069g [YALI1A03069g]

7. 2-amino-4-hydroxy-6-hydroxymethyldihydropteridine diphosphokinase, EC 2.7.6.3
   2-amino-6-(hydroxymethyl)-7,8-dihydropteridin-4-ol + ATP => (2-amino-4-hydroxy-7,8-dihydropteridin-6-yl)methyl trihydrogen diphosphate + AMP  (mitochondria)
   Genes: YALI1_A03069g [YALI1A03069g]

8. dihydropteroate synthase, EC 2.5.1.15, 2.5.1.-
   (2-amino-4-hydroxy-7,8-dihydropteridin-6-yl)methyl trihydrogen diphosphate + 4-aminobenzoate => diphosphate + 7,8-dihydropteroate + H+_p+1  (mitochondria)
   Genes: YALI1_A03069g [YALI1A03069g]

9. dihydrofolate reductase, EC 1.5.1.3
   3 H+_p+1 + NADPH + dihydrofolic acid => THF + NADP(+)_C21H28N7O17P3  (mitochondria)
   Genes: YALI1_C17947g [YALI1C17947g]

10. dihydropteroate synthase, EC 2.5.1.15, 2.5.1.-
   2-amino-6-(hydroxymethyl)-7,8-dihydropteridin-4-ol + 4-aminobenzoate => H2O + 7,8-dihydropteroate + H+_p+1  (mitochondria)
   Genes: YALI1_A03069g [YALI1A03069g]

11. dihydroneopterin monophosphate dephosphorylase, EC 3.6.1.-, 3.6.-.-
   H2O + 7,8-dihydroneopterin 3'-phosphate => phosphate + 7,8-dihydroneopterin  (cytoplasm)
   Genes: COBRAProtein279 [YALI1E39676g]

12. GTP cyclohydrolase I, EC 3.5.4.16
   H2O + GTP => formate + 7,8-dihydroneopterin 3'-triphosphate  (cytoplasm)
   Genes: YALI1_A10254g [YALI1A10254g]

13. alkaline phosphatase (dihydroneopterin), EC 3.1.3.1
   3 H2O + 7,8-dihydroneopterin 3'-triphosphate => 3 phosphate + 7,8-dihydroneopterin  (cytoplasm)
   Genes: YALI1_F22321g [YALI1F22321g]